Generated by homology with MetaCyc database (JunGeng/Microbiota-D3), a genome-scale metabolic model of Bilophila wadsworthia ATCC 49260: subsystems with one or two reactions (part 1 of 5)

hydrogen sulfide biosynthesis II (mammalian)
- L-cysteine + H2O -> ammonium + hydrogen sulfide + pyruvate in the system. L-cysteine desulfhydrase;L-cysteine desulfidase (EC 4.4.1.1, 4.4.1.28), encoded by WP_029435035.1.

L-lactaldehyde degradation (anaerobic)
- NAD+ + (S)-propane-1,2-diol <-> (S)-lactaldehyde + NADH + H+ in the system. L-1,2-propanediol oxidoreductase;L-lactaldehyde reductase (EC 1.1.1.77), encoded by WP_029434573.1.

ethanol degradation IV
- ethanol + hydrogen peroxide -> acetaldehyde + 2 H2O in the system. ethanol peroxidase (EC 1.11.1.6), encoded by WP_029436121.1.

UDP-N-acetyl-D-galactosamine biosynthesis III
- D-glucose-6-phosphate <-> beta-D-fructofuranose 6-phosphate in the system. phosphohexose isomerase;phosphoglucose isomerase;glucose-6-phosphate isomerase;Glucose-6-phosphate isomerase;glucose 6-phosphate isomerase (EC 5.3.1.9), encoded by WP_029436417.1.
- beta-D-fructofuranose 6-phosphate + L-glutamine <-> D-Glucosamine phosphate + L-glutamate in the system. glutamine:fructose-6-phosphate amidotransferase;D-glucosamine-6-phosphate synthase;glutaminemdashfructose-6-phosphate transaminase;glucosamine:fructose-6-phosphate aminotransferase;L-glutaminemdashD-fructose-6-phosphate aminotransferase;glucosamine-fructose-6-phosphate aminotransferase (EC 2.6.1.16), encoded by WP_029436813.1.

NAD de novo biosynthesis I (from aspartate)
- L-aspartate + oxygen -> hydrogen peroxide + 2-iminosuccinate + H+ in the system. L-aspartate oxidase (EC 1.4.3.16), encoded by WP_009369173.1.
- 2 H+ + 5-phospho-alpha-D-ribose 1-diphosphate + quinolinate -> CO2 + beta-nicotinate D-ribonucleotide + diphosphate in the system. quinolinate phosphoribosyl transferase (decarboxylating);quinolinate phosphoribosyltransferase (decarboxylating);nicotinate-nucleotide pyrophosphorylase (EC 2.4.2.19), encoded by WP_005025771.1.

nicotine biosynthesis
- L-aspartate + oxygen -> hydrogen peroxide + 2-iminosuccinate + H+ in the system. L-aspartate oxidase (EC 1.4.3.16), encoded by WP_009369173.1.
- 2 H+ + 5-phospho-alpha-D-ribose 1-diphosphate + quinolinate -> CO2 + beta-nicotinate D-ribonucleotide + diphosphate in the system. quinolinate phosphoribosyl transferase (decarboxylating);quinolinate phosphoribosyltransferase (decarboxylating);nicotinate-nucleotide pyrophosphorylase (EC 2.4.2.19), encoded by WP_005025771.1.

superpathway of nicotine biosynthesis
- L-aspartate + oxygen -> hydrogen peroxide + 2-iminosuccinate + H+ in the system. L-aspartate oxidase (EC 1.4.3.16), encoded by WP_009369173.1.
- 2 H+ + 5-phospho-alpha-D-ribose 1-diphosphate + quinolinate -> CO2 + beta-nicotinate D-ribonucleotide + diphosphate in the system. quinolinate phosphoribosyl transferase (decarboxylating);quinolinate phosphoribosyltransferase (decarboxylating);nicotinate-nucleotide pyrophosphorylase (EC 2.4.2.19), encoded by WP_005025771.1.

L-lysine biosynthesis IV
- (2R)-homocitrate -> cis-homoaconitate + H2O in the system. (R)-homocitrate dehydratase;(R)-homocitrate hydro-lyase, encoded by WP_029436393.1. PMID 18765671.
- (1R,2S)-homoisocitrate <-> cis-homoaconitate + H2O in the system. homoisocitrate hydro-lyase;cis-homoaconitate hydratase (EC 4.2.1.36), encoded by WP_029436393.1.

Kdo transfer to lipid IVA I
- CMP-3-deoxy-beta-D-manno-octulosonate + lipid IVA -> CMP + alpha-Kdo-(2rarr6)-lipid IVA + H+ in the system. lipid IVA (2-6) 3-deoxy-D-manno-octulosonic acid transferase (EC 2.4.99.12), encoded by WP_029436947.1.
- CMP-3-deoxy-beta-D-manno-octulosonate + alpha-Kdo-(2rarr6)-lipid IVA -> CMP + alpha-Kdo-(2->4)-alpha-Kdo-(2->6)-lipid IVA + H+ in the system. (KDO)-lipid IVA (2-4) 3-deoxy-D-manno-octulosonic acid transferase;KDO transferase (EC 2.4.99.13), encoded by WP_029436947.1.

Kdo transfer to lipid IVA II
- CMP-3-deoxy-beta-D-manno-octulosonate + lipid IVA -> CMP + alpha-Kdo-(2rarr6)-lipid IVA + H+ in the system. lipid IVA (2-6) 3-deoxy-D-manno-octulosonic acid transferase (EC 2.4.99.12), encoded by WP_029436947.1.

adenine and adenosine salvage III
- hypoxanthine + 5-phospho-alpha-D-ribose 1-diphosphate -> IMP + diphosphate in the system. hypoxanthine phosphoribosyltransferase (EC 2.4.2.8), encoded by gpt [WP_005028012.1] or WP_005028534.1.

adenine salvage
- adenine + H+ + H2O -> ammonium + hypoxanthine in the system. adenine deaminase (EC 3.5.4.2), encoded by WP_029435950.1.
- hypoxanthine + 5-phospho-alpha-D-ribose 1-diphosphate -> IMP + diphosphate in the system. hypoxanthine phosphoribosyltransferase (EC 2.4.2.8), encoded by gpt [WP_005028012.1] or WP_005028534.1.

L-serine biosynthesis II
- (R)-glycerate + NAD(P)+ <-> NADH-P-OR-NOP + hydroxypyruvate + H+ in the system. hydroxypyruvate reductase;hydroxypyruvate oxidoreductase;hydroxypyruvate reductase Me (EC 1.1.1.81), encoded by WP_005024870.1.

3,8-divinyl-chlorophyllide a biosynthesis I (aerobic, light-dependent)
- ATP + Mg2+ + protoporphyrin IX + H2O -> ADP + Mg-protoporphyrin + 3 H+ + phosphate in the system. magnesium chelatase (EC 6.6.1.1), encoded by WP_029434878.1 or WP_029434879.1.

3,8-divinyl-chlorophyllide a biosynthesis II (anaerobic)
- ATP + Mg2+ + protoporphyrin IX + H2O -> ADP + Mg-protoporphyrin + 3 H+ + phosphate in the system. magnesium chelatase (EC 6.6.1.1), encoded by WP_029434878.1 or WP_029434879.1.

3,8-divinyl-chlorophyllide a biosynthesis III (aerobic, light independent)
- ATP + Mg2+ + protoporphyrin IX + H2O -> ADP + Mg-protoporphyrin + 3 H+ + phosphate in the system. magnesium chelatase (EC 6.6.1.1), encoded by WP_029434878.1 or WP_029434879.1.

[2Fe-2S] iron-sulfur cluster biosynthesis
- L-cysteine + -Cys- -> L-alanine + 3-disulfanylalanine residue in the system. cysteine desulfurase;L-cysteine desulfurase (EC 2.8.1.7), encoded by WP_029434927.1.

heme b biosynthesis III (from siroheme)
- 2 H+ + siroheme -> 2 CO2 + 12,18-didecarboxysiroheme in the system. siroheme decarboxylase (EC 4.1.1.111), encoded by ahbA [WP_029435763.1]. PMID 21969545.
- 12,18-didecarboxysiroheme + 2 A(H2) + 2 S-Adenosyl-L-methionine -> 2 acetate + 2 an oxidized electron carrier + 2 5'-deoxyadenosine + coproheme III + 2 L-methionine + 2 H+ in the system. Fe-coproporphyrin synthase, encoded by ahbC [WP_005025505.1] or WP_029435762.1. PMID 21969545.

heme d1 biosynthesis
- 2 H+ + siroheme -> 2 CO2 + 12,18-didecarboxysiroheme in the system. siroheme decarboxylase (EC 4.1.1.111), encoded by ahbA [WP_029435763.1]. PMID 21969545.

L-homocysteine biosynthesis
- acetyl-CoA + L-homoserine <-> CoA + O-acetyl-L-homoserine in the system. homoserine O-acetyltransferase (EC 2.3.1.31), encoded by WP_029435461.1.
- O-acetyl-L-homoserine + hydrogen sulfide <-> acetate + L-homocysteine + H+ in the system. O-acetylhomoserine sulfhydrylase (EC 2.5.1.49), encoded by WP_029436653.1 or WP_034506107.1.

L-methionine biosynthesis III
- 5-METHYL-THF-GLU-N + L-homocysteine -> L-methionine + H4PteGlun in the system. cob(I)alamin-dependent methionine synthase (EC 2.1.1.13), encoded by WP_029436261.1.
- 5-methyltetrahydropteroyl tri-L-glutamate + L-homocysteine <-> tetrahydropteroyl tri-L-glutamate + L-methionine in the system. cobalamin-independent homocysteine transmethylase;cobalamin-independent methionine synthase;5-methyltetrahydropteroyltriglutamate:homocysteine S-methyltransferase;homocysteine methyltransferase (EC 2.1.1.14), encoded by WP_081847449.1.

L-methionine salvage from L-homocysteine
- 5-METHYL-THF-GLU-N + L-homocysteine -> L-methionine + H4PteGlun in the system. cob(I)alamin-dependent methionine synthase (EC 2.1.1.13), encoded by WP_029436261.1.

L-methionine biosynthesis II (plants)
- 5-methyltetrahydropteroyl tri-L-glutamate + L-homocysteine <-> tetrahydropteroyl tri-L-glutamate + L-methionine in the system. cobalamin-independent homocysteine transmethylase;cobalamin-independent methionine synthase;5-methyltetrahydropteroyltriglutamate:homocysteine S-methyltransferase;homocysteine methyltransferase (EC 2.1.1.14), encoded by WP_081847449.1.
- 2-iminopropanoate + H2O -> ammonium + pyruvate in the system. 2-iminopropanoate deaminase (EC 3.5.99.10), encoded by WCP94_RS02705 [WP_005024466.1] or WP_029435072.1 or WP_029436304.1.

S-adenosyl-L-methionine cycle I
- 5-methyltetrahydropteroyl tri-L-glutamate + L-homocysteine <-> tetrahydropteroyl tri-L-glutamate + L-methionine in the system. cobalamin-independent homocysteine transmethylase;cobalamin-independent methionine synthase;5-methyltetrahydropteroyltriglutamate:homocysteine S-methyltransferase;homocysteine methyltransferase (EC 2.1.1.14), encoded by WP_081847449.1.

tetrahydromethanopterin biosynthesis
- 4-(beta-D-ribofuranosyl)-N-succinylaminobenzene 5'-phosphate -> 4-(beta-D-ribofuranosyl)aminobenzene-5'-phosphate + fumarate in the system. 4-(beta-D-ribofuranosyl)-N-succinylaminobenzene 5'-phosphate lyase, encoded by WP_005025170.1.
- 2 2-Hydroxyglutaryl-CoA-Dehydratases + 6-(hydroxymethyl)-7,8-dihydropterin + A(H2) + 2 5,10-methylene-tetrahydromethanopterin + 2 S-Adenosyl-L-methionine -> 2 4Fe-4S+2 + an oxidized electron carrier + 2 5'-deoxyadenosine + 2 7,8-dihydromethanopterin + 2-amino-6-[1-hydroxyethyl]-7-methyl-7,8-dihydropterin + 2 L-methionine in the system. 6-hydroxymethyl-7,8-dihydropterin 7,9-dimethyltransferase, encoded by WP_009367966.1. PMID 25002541.

caffeine degradation III (bacteria, via demethylation)
- NAD+ + H2O + xanthine <-> NADH + H+ + urate in the system. xanthine:NAD+ oxidoreductase;xanthine dehydrogenase (EC 1.17.1.4), encoded by WP_005027384.1 or WP_005028774.1 or WP_005028775.1 or WP_029436420.1.

guanosine nucleotides degradation I
- NAD+ + H2O + xanthine <-> NADH + H+ + urate in the system. xanthine:NAD+ oxidoreductase;xanthine dehydrogenase (EC 1.17.1.4), encoded by WP_005027384.1 or WP_005028774.1 or WP_005028775.1 or WP_029436420.1.

guanosine nucleotides degradation II
- NAD+ + H2O + xanthine <-> NADH + H+ + urate in the system. xanthine:NAD+ oxidoreductase;xanthine dehydrogenase (EC 1.17.1.4), encoded by WP_005027384.1 or WP_005028774.1 or WP_005028775.1 or WP_029436420.1.

guanosine nucleotides degradation III
- NAD+ + H2O + xanthine <-> NADH + H+ + urate in the system. xanthine:NAD+ oxidoreductase;xanthine dehydrogenase (EC 1.17.1.4), encoded by WP_005027384.1 or WP_005028774.1 or WP_005028775.1 or WP_029436420.1.

theophylline degradation
- NAD+ + H2O + xanthine <-> NADH + H+ + urate in the system. xanthine:NAD+ oxidoreductase;xanthine dehydrogenase (EC 1.17.1.4), encoded by WP_005027384.1 or WP_005028774.1 or WP_005028775.1 or WP_029436420.1.

tetrahydrofolate biosynthesis
- (7,8-dihydropterin-6-yl)methyl diphosphate + 4-aminobenzoate -> 7,8-dihydropteroate + diphosphate in the system. (2-amino-4-hydroxy-7,8-dihydropteridin-6-yl)methyl-diphosphate:4-aminobenzoate 2-amino-4-hydroxydihydropteridine-6-methenyltransferase;dihydropteroate synthase (EC 2.5.1.15), encoded by WP_005025459.1.

mannojirimycin biosynthesis
- 6-O-phosphonato-D-fructose + L-glutamate -> 2-oxoglutarate + 2-amino-2-deoxy-mannitol-6-phosphate in the system. D-fructose-6-phosphate-L-glutamate transaminase, encoded by WP_034505823.1. PMID 21786380.

guanine and guanosine salvage
- guanine + 5-phospho-alpha-D-ribose 1-diphosphate -> GMP + diphosphate in the system. guanine phosphoribosyltransferase (EC 2.4.2.8), encoded by gpt [WP_005028012.1] or WP_005028534.1.

guanine and guanosine salvage II
- guanine + 5-phospho-alpha-D-ribose 1-diphosphate -> GMP + diphosphate in the system. guanine phosphoribosyltransferase (EC 2.4.2.8), encoded by gpt [WP_005028012.1] or WP_005028534.1.

L-arginine degradation IX (arginine:pyruvate transaminase pathway)
- 4-guanidinobutyraldehyde + NAD+ + H2O -> 4-guanidinobutanoate + NADH + 2 H+ in the system. 4-guanidinobutyraldehyde dehydrogenase (EC 1.2.1.54), encoded by WP_029435655.1.
- 4-guanidinobutanoate + H2O -> 4-aminobutanoate + urea in the system. guanidinobutyrase;guanidinobutyrate amidinohydrolase (EC 3.5.3.7), encoded by WP_029434473.1.

L-arginine degradation VIII (arginine oxidase pathway)
- 4-guanidinobutyraldehyde + NAD+ + H2O -> 4-guanidinobutanoate + NADH + 2 H+ in the system. 4-guanidinobutyraldehyde dehydrogenase (EC 1.2.1.54), encoded by WP_029435655.1.
- 4-guanidinobutanoate + H2O -> 4-aminobutanoate + urea in the system. guanidinobutyrase;guanidinobutyrate amidinohydrolase (EC 3.5.3.7), encoded by WP_029434473.1.

L-arginine degradation X (arginine monooxygenase pathway)
- 4-guanidinobutanoate + H2O -> 4-aminobutanoate + urea in the system. guanidinobutyrase;guanidinobutyrate amidinohydrolase (EC 3.5.3.7), encoded by WP_029434473.1.

L-arginine degradation XII
- 4-guanidinobutanoate + H2O -> 4-aminobutanoate + urea in the system. guanidinobutyrase;guanidinobutyrate amidinohydrolase (EC 3.5.3.7), encoded by WP_029434473.1.

6-hydroxymethyl-dihydropterin diphosphate biosynthesis III (Chlamydia)
- GTP + 3 H2O -> 2,5-diamino-6-(5-phospho-D-ribosylamino)pyrimidin-4(3H)-one + formate + diphosphate + 2 H+ in the system. GTP cyclohydrolase II (EC 3.5.4.25), encoded by WP_005025788.1.

tRNA-uridine 2-thiolation (yeast mitochondria)
- an oxidized electron carrier + glycine + GTP + (-)CH2H4folate + H2O + a tRNA uridine34 -> DIHYDROFOLATE-GLU-N + A(H2) + GDP + 2 H+ + phosphate + 5-carbo-me-ami-me-ur-34-tRNALeu in the system. 5-carboxymethylaminomethyluridineuridine-[tRNA] synthase;5-carboxymethylaminomethyluridine-tRNA synthase, encoded by WP_029436356.1.
- L-cysteine + -Cys- -> L-alanine + C15812 in the system. cysteine desulfurase;L-cysteine:[protein cysteine] sulfurtransferase, encoded by WP_029434927.1.

(3R)-linalool biosynthesis
- dimethylallyl diphosphate + isopentenyl diphosphate -> geranyl diphosphate + diphosphate in the system. geranyl pyrophosphate synthase;dimethylallyltransferase;geranylpyrophosphate synthase;geranyl diphosphate synthase;dimethylallyltranstransferase (EC 2.5.1.1), encoded by WP_009733578.1.

(3S)-linalool biosynthesis
- dimethylallyl diphosphate + isopentenyl diphosphate -> geranyl diphosphate + diphosphate in the system. geranyl pyrophosphate synthase;dimethylallyltransferase;geranylpyrophosphate synthase;geranyl diphosphate synthase;dimethylallyltranstransferase (EC 2.5.1.1), encoded by WP_009733578.1.

all-trans-farnesol biosynthesis
- dimethylallyl diphosphate + isopentenyl diphosphate -> geranyl diphosphate + diphosphate in the system. geranyl pyrophosphate synthase;dimethylallyltransferase;geranylpyrophosphate synthase;geranyl diphosphate synthase;dimethylallyltranstransferase (EC 2.5.1.1), encoded by WP_009733578.1.
- isopentenyl diphosphate + geranyl diphosphate -> (2E,6E)-farnesyl diphosphate + diphosphate in the system. farnesyl diphosphate synthase;omega,E,E-farnesyl diphosphate synthase;farnesyl pyrophosphate synthase (EC 2.5.1.10), encoded by WP_009733578.1.

bisabolene biosynthesis (engineered)
- dimethylallyl diphosphate + isopentenyl diphosphate -> geranyl diphosphate + diphosphate in the system. geranyl pyrophosphate synthase;dimethylallyltransferase;geranylpyrophosphate synthase;geranyl diphosphate synthase;dimethylallyltranstransferase (EC 2.5.1.1), encoded by WP_009733578.1.
- isopentenyl diphosphate + geranyl diphosphate -> (2E,6E)-farnesyl diphosphate + diphosphate in the system. farnesyl diphosphate synthase;omega,E,E-farnesyl diphosphate synthase;farnesyl pyrophosphate synthase (EC 2.5.1.10), encoded by WP_009733578.1.

geranyl diphosphate biosynthesis
- dimethylallyl diphosphate + isopentenyl diphosphate -> geranyl diphosphate + diphosphate in the system. geranyl pyrophosphate synthase;dimethylallyltransferase;geranylpyrophosphate synthase;geranyl diphosphate synthase;dimethylallyltranstransferase (EC 2.5.1.1), encoded by WP_009733578.1.

ipsdienol biosynthesis
- dimethylallyl diphosphate + isopentenyl diphosphate -> geranyl diphosphate + diphosphate in the system. geranyl pyrophosphate synthase;dimethylallyltransferase;geranylpyrophosphate synthase;geranyl diphosphate synthase;dimethylallyltranstransferase (EC 2.5.1.1), encoded by WP_009733578.1.

linalool biosynthesis I
- dimethylallyl diphosphate + isopentenyl diphosphate -> geranyl diphosphate + diphosphate in the system. geranyl pyrophosphate synthase;dimethylallyltransferase;geranylpyrophosphate synthase;geranyl diphosphate synthase;dimethylallyltranstransferase (EC 2.5.1.1), encoded by WP_009733578.1.

mono-trans, poly-cis decaprenyl phosphate biosynthesis
- dimethylallyl diphosphate + isopentenyl diphosphate -> geranyl diphosphate + diphosphate in the system. geranyl pyrophosphate synthase;dimethylallyltransferase;geranylpyrophosphate synthase;geranyl diphosphate synthase;dimethylallyltranstransferase (EC 2.5.1.1), encoded by WP_009733578.1.

trans, trans-farnesyl diphosphate biosynthesis
- dimethylallyl diphosphate + isopentenyl diphosphate -> geranyl diphosphate + diphosphate in the system. geranyl pyrophosphate synthase;dimethylallyltransferase;geranylpyrophosphate synthase;geranyl diphosphate synthase;dimethylallyltranstransferase (EC 2.5.1.1), encoded by WP_009733578.1.
- isopentenyl diphosphate + geranyl diphosphate -> (2E,6E)-farnesyl diphosphate + diphosphate in the system. farnesyl diphosphate synthase;omega,E,E-farnesyl diphosphate synthase;farnesyl pyrophosphate synthase (EC 2.5.1.10), encoded by WP_009733578.1.

viridicatumtoxin biosynthesis
- dimethylallyl diphosphate + isopentenyl diphosphate -> geranyl diphosphate + diphosphate in the system. geranyl pyrophosphate synthase;dimethylallyltransferase;geranylpyrophosphate synthase;geranyl diphosphate synthase;dimethylallyltranstransferase (EC 2.5.1.1), encoded by WP_009733578.1.

L-ascorbate biosynthesis VI (engineered pathway)
- 2,5-didehydro-D-gluconate + NADPH + H+ -> 2-keto-L-gulonate + NADP+ in the system. 2,5-didehydrogluconate reductase (2-keto-L-gulonate forming);2,5-diketo-D-gluconate reductase (EC 1.1.1.346), encoded by WP_029435317.1 or WP_051643817.1. PMID 3597405, 10427017, 9618487.
- an oxidized electron carrier + D-gluconate -> 2-keto-D-gluconate + A(H2) in the system. gluconate 2-dehydrogenase;D-gluconate dehydrogenase (EC 1.1.99.3), encoded by WP_005030636.1 or WP_029434743.1.

ketogluconate metabolism
- 2,5-didehydro-D-gluconate + NADPH + H+ -> 2-keto-L-gulonate + NADP+ in the system. 2,5-didehydrogluconate reductase (2-keto-L-gulonate forming);2,5-diketo-D-gluconate reductase (EC 1.1.1.346), encoded by WP_029435317.1 or WP_051643817.1. PMID 3597405, 10427017, 9618487.

methylglyoxal degradation I
- (R)-S-lactoylglutathione + H2O -> (R)-lactate + glutathione + H+ in the system. S-lactoylglutathione hydrolase;glyoxalase II (cytoplasmic);hydroxyacylglutathione hydrolase (EC 3.1.2.6), encoded by WP_005029318.1.

proline to cytochrome bo oxidase electron transfer
- L-proline + UQ -> (S)-1-pyrroline-5-carboxylate + H+ + UQH2 in the system. proline dehydrogenase (EC 1.5.5.2), encoded by WP_029434820.1.

folate polyglutamylation
- L-serine + H4PteGlun <-> glycine + (-)CH2H4folate + H2O in the system. serine hydroxymethyltransferase;5,10-methylenetetrahydrofolate:glycine hydroxymethyltransferase (EC 2.1.2.1), encoded by WP_029436273.1.
- ATP + formate + H4PteGlun <-> ADP + FORMYL-THF-GLU-N + phosphate in the system. formate--tetrahydrofolate ligase;formate:tetrahydrofolate ligase;formyltetrahydrofolate synthetase;formate:tetrahydropteroylpolyglutamate ligase;formate-tetrahydrofolate ligase (EC 6.3.4.3), encoded by WP_029436746.1.

glycine betaine degradation I
- L-serine + H4PteGlun <-> glycine + (-)CH2H4folate + H2O in the system. serine hydroxymethyltransferase;5,10-methylenetetrahydrofolate:glycine hydroxymethyltransferase (EC 2.1.2.1), encoded by WP_029436273.1.
- 2-iminopropanoate + H2O -> ammonium + pyruvate in the system. 2-iminopropanoate deaminase (EC 3.5.99.10), encoded by WCP94_RS02705 [WP_005024466.1] or WP_029435072.1 or WP_029436304.1.

glycine betaine degradation II (mammalian)
- L-serine + H4PteGlun <-> glycine + (-)CH2H4folate + H2O in the system. serine hydroxymethyltransferase;5,10-methylenetetrahydrofolate:glycine hydroxymethyltransferase (EC 2.1.2.1), encoded by WP_029436273.1.

glycine biosynthesis I
- L-serine + H4PteGlun <-> glycine + (-)CH2H4folate + H2O in the system. serine hydroxymethyltransferase;5,10-methylenetetrahydrofolate:glycine hydroxymethyltransferase (EC 2.1.2.1), encoded by WP_029436273.1.

rhizocticin A and B biosynthesis
- 2-keto-4-hydroxy-5-phosphopentanoate + L-Amino-Acids -> 2-Oxo-carboxylates + 2-amino-4-hydroxy-5-phosphonopentanoate in the system. L-alpha-amino acid transaminase, encoded by WP_005025347.1 or WP_029436395.1. PMID 20142038.
- 2-keto-5-phospho-3-cis-pentenoate + L-Amino-Acids -> 2-Oxo-carboxylates + L-2-amino-5-phosphono-3-cis-pentenoate in the system. L-alpha-amino acid transaminase, encoded by WP_005025347.1 or WP_029436395.1. PMID 20142038.

glycerophosphodiester degradation
- Glycerophosphodiesters + H2O -> Alcohols + sn-glycerol 3-phosphate + H+ in the system. glycerophosphodiester phosphodiesterase;glycerophosphodiesterase;glycerophosphoryl diester phosphodiesterase;phosphatidylglycerol phospholipase C (EC 3.1.4.46), encoded by WP_005024889.1.

glycolate and glyoxylate degradation I
- an oxidized electron carrier + glycolate -> A(H2) + glyoxylate in the system. glycolate dehydrogenase;glycolate oxidase (EC 1.1.99.14), encoded by WCP94_RS10960 [WP_005026051.1] or WCP94_RS07645 [WP_005028364.1] or WP_029434414.1 or WP_029434810.1.
- ATP + (R)-glycerate -> 2-phospho-D-glycerate + ADP + H+ in the system. glycerate 2-kinase (EC 2.7.1.165), encoded by WP_029436079.1.

glycolate and glyoxylate degradation II
- an oxidized electron carrier + glycolate -> A(H2) + glyoxylate in the system. glycolate dehydrogenase;glycolate oxidase (EC 1.1.99.14), encoded by WCP94_RS10960 [WP_005026051.1] or WCP94_RS07645 [WP_005028364.1] or WP_029434414.1 or WP_029434810.1.

glycolate and glyoxylate degradation III
- an oxidized electron carrier + glycolate -> A(H2) + glyoxylate in the system. glycolate dehydrogenase;glycolate oxidase (EC 1.1.99.14), encoded by WCP94_RS10960 [WP_005026051.1] or WCP94_RS07645 [WP_005028364.1] or WP_029434414.1 or WP_029434810.1.

D-xylose degradation IV
- glycolate + NAD+ <-> glyoxylate + NADH + H+ in the system. glyoxylate reductase;glycolate dehydrogenase (EC 1.1.1.26), encoded by WP_005026162.1.
- 2-dehydro-3-deoxy-D-arabinonate <-> glycolaldehyde + pyruvate in the system. 2-dehydro-3-deoxy-D-arabinonate aldolase;2-dehydro-3-deoxy-D-pentonate aldolase (EC 4.1.2.28), encoded by WP_029434606.1.

L-arabinose degradation IV
- glycolate + NAD+ <-> glyoxylate + NADH + H+ in the system. glyoxylate reductase;glycolate dehydrogenase (EC 1.1.1.26), encoded by WP_005026162.1.

glycerol degradation I
- ATP + glycerol <-> ADP + sn-glycerol 3-phosphate + H+ in the system. glycerol kinase (EC 2.7.1.30), encoded by WP_029436071.1.

methylphosphonate degradation I
- alpha-D-ribose-1-methylphosphonate 5-phosphate + A(H2) + S-Adenosyl-L-methionine -> an oxidized electron carrier + 5'-deoxyadenosine + methane + 5-phospho-alpha-D-ribose 1,2-cyclic phosphate + L-methionine + H+ in the system. carbon-phosphorous lyase (EC 4.7.1.1), encoded by WP_029436638.1. PMID 22089136.
- ATP + (methyl)phosphonate -> adenine + alpha-D-ribose-1-(methyl)phosphonate-5-triphosphate in the system. alpha-D-ribose 1-methylphosphonate 5-triphosphate synthase (EC 2.7.8.37), encoded by WP_005029568.1 or WP_005029576.1 or WP_034507061.1. PMID 22089136.

methylphosphonate degradation II
- alpha-D-ribose-1-methylphosphonate 5-phosphate + A(H2) + S-Adenosyl-L-methionine -> an oxidized electron carrier + 5'-deoxyadenosine + methane + 5-phospho-alpha-D-ribose 1,2-cyclic phosphate + L-methionine + H+ in the system. carbon-phosphorous lyase (EC 4.7.1.1), encoded by WP_029436638.1. PMID 22089136.
- ATP + (methyl)phosphonate -> adenine + alpha-D-ribose-1-(methyl)phosphonate-5-triphosphate in the system. alpha-D-ribose 1-methylphosphonate 5-triphosphate synthase (EC 2.7.8.37), encoded by WP_005029568.1 or WP_005029576.1 or WP_034507061.1. PMID 22089136.

CDP-diacylglycerol biosynthesis I
- glycerone phosphate + NADH-P-OR-NOP + H+ -> sn-glycerol 3-phosphate + NAD(P)+ in the system. glycerol-3-phosphate dehydrogenase (EC 1.1.1.94), encoded by WP_029436021.1.

CDP-diacylglycerol biosynthesis II
- glycerone phosphate + NADH-P-OR-NOP + H+ -> sn-glycerol 3-phosphate + NAD(P)+ in the system. glycerol-3-phosphate dehydrogenase (EC 1.1.1.94), encoded by WP_029436021.1.

CDP-diacylglycerol biosynthesis III
- glycerone phosphate + NADH-P-OR-NOP + H+ -> sn-glycerol 3-phosphate + NAD(P)+ in the system. glycerol-3-phosphate dehydrogenase (EC 1.1.1.94), encoded by WP_029436021.1.
- Acyl-[acyl-carrier protein] + phosphate <-> Acyl carrier protein + Acyl-Phosphates in the system. phosphate acyltransferase, encoded by plsX [WP_005025808.1].

glucosylglycerol biosynthesis
- glycerone phosphate + NADH-P-OR-NOP + H+ -> sn-glycerol 3-phosphate + NAD(P)+ in the system. glycerol-3-phosphate dehydrogenase (EC 1.1.1.94), encoded by WP_029436021.1.
- alpha-D-glucopyranose 1-phosphate <-> D-glucose-6-phosphate in the system. phosphoglucomutase;alpha-phosphoglucomutase (EC 5.4.2.2), encoded by WP_029436838.1.

L-glutamate biosynthesis III
- L-glutamate + NADP+ + H2O <-> 2-oxoglutarate + ammonium + NADPH + H+ in the system. glutamate dehydrogenase 1 (NADP-dependent);glutamate dehydrogenase 2 (NADP-dependent);glutamate dehydrogenase (NADP-dependent);L-glutamate:NADP+ oxidoreductase (deaminating) (EC 1.4.1.4), encoded by WP_005025551.1 or WP_016360833.1 or WP_029434686.1.

nitrate reduction V (assimilatory)
- L-glutamate + NADP+ + H2O <-> 2-oxoglutarate + ammonium + NADPH + H+ in the system. glutamate dehydrogenase 1 (NADP-dependent);glutamate dehydrogenase 2 (NADP-dependent);glutamate dehydrogenase (NADP-dependent);L-glutamate:NADP+ oxidoreductase (deaminating) (EC 1.4.1.4), encoded by WP_005025551.1 or WP_016360833.1 or WP_029434686.1.

nitrate reduction VI (assimilatory)
- L-glutamate + NADP+ + H2O <-> 2-oxoglutarate + ammonium + NADPH + H+ in the system. glutamate dehydrogenase 1 (NADP-dependent);glutamate dehydrogenase 2 (NADP-dependent);glutamate dehydrogenase (NADP-dependent);L-glutamate:NADP+ oxidoreductase (deaminating) (EC 1.4.1.4), encoded by WP_005025551.1 or WP_016360833.1 or WP_029434686.1.

tetracenomycin C biosynthesis
- tetracenomycin B3 + S-Adenosyl-L-methionine -> S-adenosyl-L-homocysteine + tetracenomycin E + H+ in the system. tetracenomycin B3 8-O-methyl transferase, encoded by WP_029435552.1. PMID 18310024.

3,3'-disulfanediyldipropannoate degradation
- ATP + CoA + 3-sulfinopropionate -> ADP + 3-sulfinopropanoyl-CoA + phosphate in the system. 3-sulfinopropionyl-CoA synthetase, encoded by WP_005028462.1 or WP_029434416.1. PMID 23354747.

L-rhamnose degradation II
- 2-dehydro-3-deoxy-L-rhamnonate <-> (S)-lactaldehyde + pyruvate in the system. 2-keto-3-deoxy-L-rhamnonate aldolase;2-keto-3-deoxy-L-rhamnoate aldolase (EC 4.1.2.53), encoded by WP_081847514.1 or WP_081847550.1. PMID 18754683.

phytate degradation I
- 1D-myo-inositol 1-monophosphate + H2O -> myo-inositol + phosphate in the system. inositol-1-phosphate monophosphatase;myo-inositol 1-phosphate monophosphatase;inositol-1(or 4)-monophosphatase;myo-inositol-1-phosphate monophosphatase;inositol-phosphate phosphatase (EC 3.1.3.25), encoded by WP_029435466.1.
- 1D-myo-inositol 2-monophosphate + H2O -> myo-inositol + phosphate in the system. myo-inositol-monophosphate phosphohydrolase;inositol monophosphatase (EC 3.1.3.25), encoded by WP_029435466.1.

L-idonate degradation
- D-gluconate + NAD(P)+ <-> 5-dehydro-D-gluconate + NADH-P-OR-NOP + H+ in the system. 5-keto-D-gluconate 5-reductase (EC 1.1.1.69), encoded by WP_029434493.1.
- L-idonate + NAD(P)+ <-> 5-dehydro-D-gluconate + NADH-P-OR-NOP + H+ in the system. L-idonate 5-dehydrogenase (EC 1.1.1.264), encoded by WP_029434494.1.

glucose degradation (oxidative)
- an oxidized electron carrier + D-gluconate -> 2-keto-D-gluconate + A(H2) in the system. gluconate 2-dehydrogenase;D-gluconate dehydrogenase (EC 1.1.99.3), encoded by WP_005030636.1 or WP_029434743.1.

UDP-alpha-D-glucose biosynthesis I
- alpha-D-glucopyranose 1-phosphate + H+ + UTP <-> UDP-alpha-D-glucose + diphosphate in the system. UTP-glucose-1-phosphate uridylyltransferase;UTP--glucose-1-phosphate uridylyltransferase;UDP-glucose pyrophosphorylase;UTPmdashglucose-1-phosphate uridylyltransferase;UTP:glucose-1-phosphate uridylyltransferase;UDP-galactose/glucose pyrophosphorylase;UDP-D-glucose pyrophosphorylase (EC 2.7.7.64, 2.7.7.9), encoded by WP_029435756.1. PMID 16829585.
- alpha-D-glucopyranose 1-phosphate <-> D-glucose-6-phosphate in the system. phosphoglucomutase;alpha-phosphoglucomutase (EC 5.4.2.2), encoded by WP_029436838.1.

stachyose degradation
- alpha-D-glucopyranose 1-phosphate + H+ + UTP <-> UDP-alpha-D-glucose + diphosphate in the system. UTP-glucose-1-phosphate uridylyltransferase;UTP--glucose-1-phosphate uridylyltransferase;UDP-glucose pyrophosphorylase;UTPmdashglucose-1-phosphate uridylyltransferase;UTP:glucose-1-phosphate uridylyltransferase;UDP-galactose/glucose pyrophosphorylase;UDP-D-glucose pyrophosphorylase (EC 2.7.7.64, 2.7.7.9), encoded by WP_029435756.1. PMID 16829585.
- UDP-alpha-D-glucose <-> UDP-alpha-D-galactose in the system. UDP-glucose 4-epimerase;UDP-galactose 4-epimerase;UDP-D-glucose/UDP-D-galactose 4-epimerase;UDP-glucose-4-epimerase (EC 5.1.3.2), encoded by WP_029434409.1 or WP_029435479.1.

2-O-alpha-mannosyl-D-glycerate degradation
- ATP + (R)-glycerate -> 2-phospho-D-glycerate + ADP + H+ in the system. glycerate 2-kinase (EC 2.7.1.165), encoded by WP_029436079.1.

tetrahydrofolate salvage from 5,10-methenyltetrahydrofolate
- 5-10-METHENYL-THF-GLU-N + H2O <-> FORMYL-THF-GLU-N + H+ in the system. methenyl tetrahydrofolate cyclohydrolase;methenyltetrahydrofolate cyclohydrolase;5,10-methenyltetrahydrofolate 5-hydrolase (decyclizing);5,10-methenyl-tetrahydropteroyl-[gamma-Glu] 5-hydrolase (decyclizing) (EC 3.5.4.9), encoded by WP_005029330.1 or WP_029436746.1.
- N1-(5-phospho-beta-D-ribosyl)glycinamide + FORMYL-THF-GLU-N <-> N2-formyl-N1-(5-phospho-beta-D-ribosyl)glycinamide + H+ + H4PteGlun in the system. phosphoribosylglycinamide formyltransferase (EC 2.1.2.2), encoded by WP_029436232.1.

anhydromuropeptides recycling II
- N-acetyl-beta-D-glucosamine-1,6-anhydro-N-acetyl-beta-D-muramate + H2O -> 1,6-anhydro-N-acetyl-beta-muramate + N-acetyl-beta-D-glucosamine in the system. beta-N-acetylhexosaminidase;glcNAc-1,6-anhMurNAcaminidase (EC 3.2.1.52), encoded by WP_029435455.1.

C4 photosynthetic carbon assimilation cycle, NADP-ME type
- hydrogencarbonate + H+ <-> CO2 + H2O in the system. carbonic anhydrase;carbonate dehydratase;beta-carbonic anhydrase (EC 4.2.1.1), encoded by WP_005025620.1. PMID 2433278.
- (S)-malate + NADP+ -> CO2 + NADPH + pyruvate in the system. malate dehydrogenase (oxaloacetate-decarboxylating) (NADP+) (EC 1.1.1.40), encoded by WP_029434415.1 or WP_029435858.1 or WCP94_RS06250 [WP_029435978.1].

CO2 fixation into oxaloacetate (anaplerotic)
- hydrogencarbonate + H+ <-> CO2 + H2O in the system. carbonic anhydrase;carbonate dehydratase;beta-carbonic anhydrase (EC 4.2.1.1), encoded by WP_005025620.1. PMID 2433278.

cyanate degradation
- hydrogencarbonate + H+ <-> CO2 + H2O in the system. carbonic anhydrase;carbonate dehydratase;beta-carbonic anhydrase (EC 4.2.1.1), encoded by WP_005025620.1. PMID 2433278.

D-altritol and galactitol degradation
- galactitol + NAD+ -> NADH + H+ + keto-D-tagatose in the system. galactitol 2-dehydrogenase (EC 1.1.1.16), encoded by WP_005030710.1.

pyruvate fermentation to propanoate I
- (S)-malate <-> fumarate + H2O in the system. fumarase;fumarate hydratase;fumarase C;fumarase A;fumarase B (EC 4.2.1.2), encoded by WP_005026124.1 or WP_029434958.1.
- fumarate + MQH2 <-> Menaquinones + succinate in the system. fumarate reductase (EC 1.3.5.4), encoded by WCP94_RS06255 [WP_005028059.1] or WCP94_RS06260 [WP_009368300.1].

superpathway of glyoxylate cycle and fatty acid degradation
- (S)-malate <-> fumarate + H2O in the system. fumarase;fumarate hydratase;fumarase C;fumarase A;fumarase B (EC 4.2.1.2), encoded by WP_005026124.1 or WP_029434958.1.

D-serine degradation
- 2-iminopropanoate + H2O -> ammonium + pyruvate in the system. 2-iminopropanoate deaminase (EC 3.5.99.10), encoded by WCP94_RS02705 [WP_005024466.1] or WP_029435072.1 or WP_029436304.1.

L-cysteine degradation II
- 2-iminopropanoate + H2O -> ammonium + pyruvate in the system. 2-iminopropanoate deaminase (EC 3.5.99.10), encoded by WCP94_RS02705 [WP_005024466.1] or WP_029435072.1 or WP_029436304.1.

L-serine degradation
- 2-iminopropanoate + H2O -> ammonium + pyruvate in the system. 2-iminopropanoate deaminase (EC 3.5.99.10), encoded by WCP94_RS02705 [WP_005024466.1] or WP_029435072.1 or WP_029436304.1.

L-tryptophan degradation II (via pyruvate)
- 2-iminopropanoate + H2O -> ammonium + pyruvate in the system. 2-iminopropanoate deaminase (EC 3.5.99.10), encoded by WCP94_RS02705 [WP_005024466.1] or WP_029435072.1 or WP_029436304.1.

felinine and 3-methyl-3-sulfanylbutan-1-ol biosynthesis
- 2-iminopropanoate + H2O -> ammonium + pyruvate in the system. 2-iminopropanoate deaminase (EC 3.5.99.10), encoded by WCP94_RS02705 [WP_005024466.1] or WP_029435072.1 or WP_029436304.1.

glutathione-mediated detoxification I
- 2-iminopropanoate + H2O -> ammonium + pyruvate in the system. 2-iminopropanoate deaminase (EC 3.5.99.10), encoded by WCP94_RS02705 [WP_005024466.1] or WP_029435072.1 or WP_029436304.1.

L-cysteine biosynthesis III (from L-homocysteine)
- 2-iminobutanoate + H+ + H2O -> 2-oxobutanoate + ammonium in the system. 2-iminobutanoate deaminase (EC 3.5.99.10), encoded by WCP94_RS02705 [WP_005024466.1] or WP_029435072.1 or WP_029436304.1.

L-methionine degradation II
- 2-iminobutanoate + H+ + H2O -> 2-oxobutanoate + ammonium in the system. 2-iminobutanoate deaminase (EC 3.5.99.10), encoded by WCP94_RS02705 [WP_005024466.1] or WP_029435072.1 or WP_029436304.1.

L-threonine degradation I
- 2-iminobutanoate + H+ + H2O -> 2-oxobutanoate + ammonium in the system. 2-iminobutanoate deaminase (EC 3.5.99.10), encoded by WCP94_RS02705 [WP_005024466.1] or WP_029435072.1 or WP_029436304.1.

hypoglycin biosynthesis
- 2-iminobutanoate + H+ + H2O -> 2-oxobutanoate + ammonium in the system. 2-iminobutanoate deaminase (EC 3.5.99.10), encoded by WCP94_RS02705 [WP_005024466.1] or WP_029435072.1 or WP_029436304.1.

methyl phomopsenoate biosynthesis
- isopentenyl diphosphate + geranyl diphosphate -> (2E,6E)-farnesyl diphosphate + diphosphate in the system. farnesyl diphosphate synthase;omega,E,E-farnesyl diphosphate synthase;farnesyl pyrophosphate synthase (EC 2.5.1.10), encoded by WP_009733578.1.
- isopentenyl diphosphate + (2E,6E)-farnesyl diphosphate -> geranylgeranyl diphosphate + diphosphate in the system. geranylgeranyl pyrophosphate synthase;geranylgeranyl diohosphate synthase;geranylgeranyl diphosphate synthase;omega,E,E,E-geranyl-geranyl diphosphate synthase;farnesyltranstransferase;fusicoccadiene synthase (EC 2.5.1.29), encoded by WP_009733578.1.